08_mko_complete_model_V1 (xinlia/BuildGEM): Glycine and Serine Metabolism
Organism: Methylomonas koyamae
8 reactions.
The model file names no subsystems; reactions are grouped by the subsystem or pathway that their identifiers have in BiGG, VMH, KEGG or MetaCyc, so a group may be only a fragment of its pathway.

reaction | equation | compartment | EC | gene rule | PMID
Glycerate kinase | (R)-Glycerate + ATP -> D-Glycerate 2-phosphate + ADP + H+ | cytosol | 2.7.1.165, 2.7.1.31 | - | -
Phosphoglycerate dehydrogenase | 3-Phospho-D-glycerate + NAD+ -> 3-Phosphohydroxypyruvate + H+ + NADH | cytosol | 1.1.1.95 | - | -
Phosphoserine transaminase | L-Glutamate + 3-Phosphohydroxypyruvate -> 2-Oxoglutarate + O-Phospho-L-serine | cytosol | 2.6.1.52 | - | -
Phosphoserine phosphatase (L-serine) | H2O + O-Phospho-L-serine -> Phosphate + L-Serine | cytosol | 3.1.3.3 | - | -
L-serine deaminase | L-Serine -> Ammonium + Pyruvate | cytosol | 4.3.1.15, 4.3.1.17, 4.3.1.19 | - | -
Glycine hydroxymethyltransferase, reversible | L-Serine + 5,6,7,8-Tetrahydrofolate <-> Glycine + H2O + 5,10-Methylenetetrahydrofolate | cytosol | 2.1.2.1 | - | -
Homoserine dehydrogenase  NADH   irreversible | L-Aspartate 4-semialdehyde + H+ + NADH -> L-Homoserine + NAD+ | cytosol | 1.1.1.3 | - | -
Alanine glyoxylate aminotransferase  irreversible | L-Alanine + Glyoxylate -> Glycine + Pyruvate | cytosol | 2.6.1.44 | - | -